# Metabolic pathways - Brassica oleracea (wild cabbage) (part 6 of 14)
KEGG pathway boe01100
Organism: Brassica oleracea (wild cabbage) (Eukaryotes > Plants > Eudicots > Mustard family)
Derived from the reference map by orthology, which does not show that the pathway is active here.

[UDP-Xyl/L-Ara biosynthesis, UDP-Glc => UDP-Xyl => UDP-L-Ala (module M00997, complete in this genome)]
1) UDP-glucose <=> UDP-glucuronate. UDP-glucose + H2O + 2 NAD+ <=> UDP-glucuronate + 2 NADH + 2 H+ (R00286, EC 1.1.1.22). Catalysed by UDPglucose 6-dehydrogenase: 106294726, 106318620, 106319126, 106319868, 106329139, 106342405.
2) UDP-glucuronate <=> UDP-D-xylose. UDP-glucuronate <=> UDP-D-xylose + CO2 (R01384, EC 4.1.1.35). Catalysed by UDP-glucuronate decarboxylase: 106296429, 106311636, 106312748, 106319684, 106320392, 106324650, 106342224, 106342834.
3) UDP-D-xylose <=> UDP-L-arabinose. UDP-L-arabinose <=> UDP-D-xylose (R01473, EC 5.1.3.5). Catalysed by UDP-arabinose 4-epimerase: 106306610, 106309799, 106343735.

[Sulfoquinovosyldiacylglycerol (SQDG) biosynthesis, glucose-1P => SQDG (module M01048, complete in this genome)]
1) D-Glucose 1-phosphate <=> UDP-glucose. Reaction R00289 (106295603, 106316733, 106335267, 106343185, 106307311, 106336398, 106311908), as in step 1 of module M00854.
2) UDP-glucose <=> UDP-6-sulfoquinovose. UDP-glucose + Sulfite <=> UDP-6-sulfoquinovose + H2O (R05775, EC 3.13.1.1). Catalysed by UDP-sulfoquinovose synthase: 106306811, 106306866.
3) UDP-6-sulfoquinovose + 1,2-Diacyl-sn-glycerol <=> Sulfoquinovosyldiacylglycerol. UDP-6-sulfoquinovose + 1,2-Diacyl-sn-glycerol <=> Sulfoquinovosyldiacylglycerol + UDP (R06867). Catalysed by sulfoquinovosyltransferase: 106313678, 106328148.

[UDP-L-Rha biosynthesis, UDP-Glc => UDP-L-Rha (module M01021, complete in this genome)]
1) UDP-glucose <=> UDP-4-dehydro-6-deoxy-D-glucose. UDP-glucose <=> UDP-4-dehydro-6-deoxy-D-glucose + H2O (R00293, EC 4.2.1.76). Catalysed by UDP-glucose 4,6-dehydratase: 106295246.
2) UDP-4-dehydro-6-deoxy-D-glucose <=> UDP-4-keto-rhamnose (R08704, EC 1.1.1.-, 5.1.3.-). Catalysed by 3,5-epimerase/4-reductase: 106292668, 106312864.
3) UDP-4-keto-rhamnose <=> UDP-L-rhamnose. UDP-4-keto-rhamnose + NADPH + H+ <=> UDP-L-rhamnose + NADP+ (R08705, EC 1.1.1.-). Catalysed by 3,5-epimerase/4-reductase: 106292668, 106312864.

[UDP-GlcA biosynthesis, myo-inositol => GlcA => UDP-GlcA (module M00994, complete in this genome)]
1) myo-Inositol <=> D-Glucuronate. myo-Inositol + Oxygen <=> D-Glucuronate + H2O (R01184, EC 1.13.99.1). Catalysed by inositol oxygenase: 106293096, 106302120, 106306052, 106313856, 106326219.
2) D-Glucuronate <=> D-Glucuronate 1-phosphate. ATP + D-Glucuronate <=> ADP + D-Glucuronate 1-phosphate (R01476, EC 2.7.1.43). Catalysed by glucuronokinase: 106316392, 106328801.
3) D-Glucuronate 1-phosphate <=> UDP-glucuronate. UTP + D-Glucuronate 1-phosphate <=> Diphosphate + UDP-glucuronate (R01381, EC 2.7.7.64). Catalysed by UDP-sugar pyrophosphorylase: 106307311, 106336398.

[Assimilatory sulfate reduction, plants, sulfate => H2S (module M00987, complete in this genome)]
1) Sulfate <=> Adenylyl sulfate. ATP + Sulfate <=> Diphosphate + Adenylyl sulfate (R00529, EC 2.7.7.4). Catalysed by 3'-phosphoadenosine 5'-phosphosulfate synthase: 106295272, 106296018, 106301631, 106312397, 106314589, 106336128.
2) Adenylyl sulfate <=> Sulfite. AMP + Sulfite + Glutathione disulfide <=> Adenylyl sulfate + 2 Glutathione (R05717, EC 1.8.4.9). Catalysed by adenylyl-sulfate reductase (glutathione): 106306507, 106310441, 106319498, 106342464.
3) Sulfite <=> Hydrogen sulfide. Hydrogen sulfide + 6 Oxidized ferredoxin + 3 H2O <=> Sulfite + 6 Reduced ferredoxin + 6 H+ (R00859, EC 1.8.7.1). Catalysed by sulfite reductase (ferredoxin): 106318512, 106335494.

[Cysteine biosynthesis, serine => cysteine (module M00021, complete in this genome)]
1) L-Serine <=> O-Acetyl-L-serine. L-Serine + Acetyl-CoA <=> O-Acetyl-L-serine + CoA (R00586, EC 2.3.1.30). Catalysed by serine O-acetyltransferase: 106295080, 106296968, 106298495, 106316954, 106328077, 106328405, 106329084, 106337552, 106345079.
2) O-Acetyl-L-serine + Hydrogen sulfide <=> L-Cysteine. O-Acetyl-L-serine + Hydrogen sulfide <=> L-Cysteine + Acetate (R00897, EC 2.5.1.47). Catalysed by cysteine synthase: 106294797, 106300362, 106305546, 106307369, 106309416, 106313347, 106317906, 106325307, 106328650, 106336609, 106341907, 106342808; L-3-cyanoalanine synthase/ cysteine synthase: 106311835, 106336914, 106338498.

[Glutathione biosynthesis, glutamate => glutathione (module M00118, complete in this genome)]
1) L-Glutamate <=> gamma-L-Glutamyl-L-cysteine. ATP + L-Glutamate + L-Cysteine <=> ADP + Orthophosphate + gamma-L-Glutamyl-L-cysteine (R00894, EC 6.3.2.2). Catalysed by glutamate---cysteine ligase: 106301145, 106304686, 106311424.
2) gamma-L-Glutamyl-L-cysteine <=> Glutathione. ATP + gamma-L-Glutamyl-L-cysteine + Glycine <=> ADP + Orthophosphate + Glutathione (R00497, EC 6.3.2.3). Catalysed by glutathione synthase: 106301286, 106319219.

[Sphingosine degradation (module M00100, complete in this genome)]
1) Sphingosine <=> Sphingosine 1-phosphate. Sphingosine + ATP <=> Sphingosine 1-phosphate + ADP (R01926, EC 2.7.1.91). Catalysed by sphingosine kinase: 106301336, 106327927.
2) Sphingosine 1-phosphate <=> Ethanolamine phosphate. Sphingosine 1-phosphate <=> Ethanolamine phosphate + Hexadecenal (R06516, EC 4.1.2.27). Catalysed by sphinganine-1-phosphate aldolase: 106335335.

[Plastoquinone biosynthesis, homogentisate + solanesyl-PP => plastoquinol (module M00933, complete in this genome)]
1) Homogentisate + all-trans-Nonaprenyl diphosphate <=> 2-Methyl-6-solanyl-1,4-benzoquinol. Homogentisate + all-trans-Nonaprenyl diphosphate <=> 2-Methyl-6-solanyl-1,4-benzoquinol + Diphosphate + CO2 (R08782, EC 2.5.1.117). Catalysed by homogentisate solanesyltransferase: 106295456, 106328784.
2) 2-Methyl-6-solanyl-1,4-benzoquinol <=> Plastoquinol-9. S-Adenosyl-L-methionine + 2-Methyl-6-solanyl-1,4-benzoquinol <=> S-Adenosyl-L-homocysteine + Plastoquinol-9 (R10709, EC 2.1.1.295). Catalysed by MPBQ/MSBQ methyltransferase: 106300824.

[UDP-L-Ara biosynthesis, L-Ala => UDP-L-Ala (module M00998, complete in this genome)]
1) L-Arabinose <=> beta-L-Arabinose 1-phosphate. ATP + L-Arabinose <=> ADP + beta-L-Arabinose 1-phosphate (R01754, EC 2.7.1.46). Catalysed by L-arabinokinase: 106309010, 106318055.
2) beta-L-Arabinose 1-phosphate <=> UDP-L-arabinose. UTP + beta-L-Arabinose 1-phosphate <=> Diphosphate + UDP-L-arabinose (R03077, EC 2.7.7.64). Catalysed by UDP-sugar pyrophosphorylase: 106307311, 106336398.

[GDP-Man biosynthesis, Man => GDP-Man (module M01015, complete in this genome)]
1) D-Mannose <=> D-Mannose 6-phosphate. ATP + D-Mannose <=> ADP + D-Mannose 6-phosphate (R01326, EC 2.7.1.1). Catalysed by hexokinase: 106295487, 106296234, 106298400, 106301374, 106306829, 106319087, 106331756, 106333624, 106343519.
2) D-Mannose 6-phosphate <=> D-Mannose 1-phosphate. Reaction R01818. No gene is listed for this step.
3) D-Mannose 1-phosphate <=> GDP-mannose. GTP + D-Mannose 1-phosphate <=> Diphosphate + GDP-mannose (R00885, EC 2.7.7.13). Catalysed by mannose-1-phosphate guanylyltransferase: 106298205, 106300126, 106304413, 106322816, 106336117, 106339564, 106342006, 106342989.

[GDP-L-Fuc biosynthesis, L-Fuc => GDP-L-Fuc (module M01001, complete in this genome)]
1) L-Fucose <=> L-Fucose 1-phosphate. ATP + L-Fucose <=> ADP + L-Fucose 1-phosphate (R03161, EC 2.7.1.52). Catalysed by fucokinase / fucose-1-phosphate guanylyltransferase: 106312465.
2) L-Fucose 1-phosphate <=> GDP-L-fucose. GTP + L-Fucose 1-phosphate <=> Diphosphate + GDP-L-fucose (R01951, EC 2.7.7.30). Catalysed by fucokinase / fucose-1-phosphate guanylyltransferase: 106312465.

[Reductive pentose phosphate cycle (Calvin cycle) (module M00165, partly present)]
1) CO2 + D-Ribulose 1,5-bisphosphate <=> 3-Phospho-D-glycerate. D-Ribulose 1,5-bisphosphate + CO2 + H2O <=> 2 3-Phospho-D-glycerate (R00024, EC 4.1.1.39). Catalysed by ribulose-bisphosphate carboxylase small chain: 106296431, 106322045, 106325660, 106325710, 106341726, 106341727, 106341944, 106342891.
2) 3-Phospho-D-glycerate <=> 3-Phospho-D-glyceroyl phosphate. Reaction R01512 (106295617, 106300883, 106318001, 106327770, 106335787), as in step 7 of module M00001.
3) 3-Phospho-D-glyceroyl phosphate <=> D-Glyceraldehyde 3-phosphate. Reaction R01061 (106292581, 106295575, 106296770, 106307676, 106312081, 106324681, 106328523, 106334840, 106343207), as in step 6 of module M00001. Alternatively: Reaction R01063 (106295615, 106305800, 106308443, 106311773, 106319595), as in step 6 of module M00001.
4) D-Glyceraldehyde 3-phosphate <=> Glycerone phosphate. Reaction R01015 (106309146, 106311593, 106342294, 106342295, 106342575), as in step 5 of module M00001.
5) D-Glyceraldehyde 3-phosphate + Glycerone phosphate <=> D-Fructose 1,6-bisphosphate. Reaction R01068 (106300510, 106306452, 106307885, 106312267, 106312318, 106312678, 106316612, 106327062, 106335697, 106336741, 106340078, 106342680, 106342833), as in step 4 of module M00001.
6) D-Fructose 1,6-bisphosphate <=> D-Fructose 6-phosphate. Reaction R00762 (106312388, 106312482, 106335427, 106341705, 106342173), as in step 8 of module M00003.
7) D-Fructose 6-phosphate + D-Glyceraldehyde 3-phosphate <=> D-Erythrose 4-phosphate + D-Xylulose 5-phosphate. Reaction R01067 (106311760, 106321695, 106338022, 106339648, 106341991), as in step 1 of module M00007.
8) D-Erythrose 4-phosphate + Glycerone phosphate <=> Sedoheptulose 1,7-bisphosphate. Sedoheptulose 1,7-bisphosphate <=> Glycerone phosphate + D-Erythrose 4-phosphate (R01829, EC 4.1.2.13). Catalysed by fructose-bisphosphate aldolase, class I: 106300510, 106306452, 106307885, 106312267, 106312318, 106312678, 106316612, 106327062, 106335697, 106336741, 106340078, 106342680, 106342833.
9) From the product of step 7: D-Erythrose 4-phosphate + D-Fructose 6-phosphate <=> Sedoheptulose 7-phosphate + D-Glyceraldehyde 3-phosphate. Reaction R08575 (106319499, 106324787, 106328421, 106334704, 106343438), as in step 2 of module M00007.
10) From the product of step 8: Sedoheptulose 1,7-bisphosphate <=> Sedoheptulose 7-phosphate. Sedoheptulose 1,7-bisphosphate + H2O <=> Sedoheptulose 7-phosphate + Orthophosphate (R01845, EC 3.1.3.37). Catalysed by sedoheptulose-bisphosphatase: 106312587, 106343006.
11) Sedoheptulose 7-phosphate + D-Glyceraldehyde 3-phosphate <=> D-Ribose 5-phosphate + D-Xylulose 5-phosphate. Reaction R01641 (106311760, 106321695, 106338022, 106339648, 106341991), as in step 3 of module M00007.
12) D-Ribose 5-phosphate <=> D-Ribulose 5-phosphate. Reaction R01056. No gene is listed for this step.
13) From the product of step 11: D-Xylulose 5-phosphate <=> D-Ribulose 5-phosphate. Reaction R01529. No gene is listed for this step.
14) D-Ribulose 5-phosphate <=> D-Ribulose 1,5-bisphosphate. ATP + D-Ribulose 5-phosphate <=> ADP + D-Ribulose 1,5-bisphosphate (R01523, EC 2.7.1.19). Catalysed by phosphoribulokinase: 106295340, 106295693, 106312265.

[Photorespiration (module M00532, partly present)]
1) D-Ribulose 1,5-bisphosphate <=> 2-Phosphoglycolate + 3-Phospho-D-glycerate. D-Ribulose 1,5-bisphosphate + Oxygen <=> 3-Phospho-D-glycerate + 2-Phosphoglycolate (R03140, EC 4.1.1.39). Catalysed by ribulose-bisphosphate carboxylase small chain: 106296431, 106322045, 106325660, 106325710, 106341726, 106341727, 106341944, 106342891.
2) 2-Phosphoglycolate <=> Glycolate. 2-Phosphoglycolate + H2O <=> Glycolate + Orthophosphate (R01334, EC 3.1.3.18). Catalysed by phosphoglycolate phosphatase: 106315620, 106342839.
3) Glycolate + Oxygen <=> Glyoxylate + Hydrogen peroxide (R00475, EC 1.1.3.15). Catalysed by (S)-2-hydroxy-acid oxidase: 106292313, 106294051, 106295477, 106299500, 106301935, 106317108, 106317359, 106331480, 106334496.
4) Hydrogen peroxide => Oxygen. 2 Hydrogen peroxide <=> Oxygen + 2 H2O (R00009, EC 1.11.1.6). Catalysed by catalase: 106293157, 106294884, 106305679, 106305680, 106306448, 106311776, 106335797.
5) From the product of step 3: Glyoxylate + L-Glutamate <=> 2-Oxoglutarate + Glycine. Glycine + 2-Oxoglutarate <=> Glyoxylate + L-Glutamate (R00372, EC 2.6.1.4, 2.6.1.44). Catalysed by alanine-glyoxylate transaminase / (R)-3-amino-2-methylpropionate-pyruvate transaminase: 106317481, 106332232, 106335907, 106341091; alanine-glyoxylate transaminase / serine-glyoxylate transaminase / serine-pyruvate transaminase: 106318812, 106335155; glutamate--glyoxylate aminotransferase: 106295814, 106296220, 106312468.
* Alternative to step 5: Glyoxylate <=> Glycine. L-Alanine + Glyoxylate <=> Pyruvate + Glycine (R00369, EC 2.6.1.44). Catalysed by alanine-glyoxylate transaminase / (R)-3-amino-2-methylpropionate-pyruvate transaminase: 106317481, 106332232, 106335907, 106341091; alanine-glyoxylate transaminase / serine-glyoxylate transaminase / serine-pyruvate transaminase: 106318812, 106335155; glutamate--glyoxylate aminotransferase: 106295814, 106296220, 106312468.
6) Glycine <=> L-Serine. 5,10-Methylenetetrahydrofolate + Glycine + H2O <=> Tetrahydrofolate + L-Serine (R00945, EC 2.1.2.1). Catalysed by glycine hydroxymethyltransferase: 106295709, 106300539, 106300736, 106308664, 106312473, 106312595, 106312669, 106314004, 106334677, 106335712, 106342341.
7) L-Serine + Glyoxylate <=> Hydroxypyruvate + Glycine (R00588, EC 2.6.1.45). Catalysed by alanine-glyoxylate transaminase / serine-glyoxylate transaminase / serine-pyruvate transaminase: 106318812, 106335155.
8) Hydroxypyruvate <=> D-Glycerate. D-Glycerate + NAD+ <=> Hydroxypyruvate + NADH + H+ (R01388, EC 1.1.1.29, 1.1.1.81). Catalysed by glycerate dehydrogenase: 106296704, 106300516; glyoxylate/hydroxypyruvate reductase: 106292640, 106298235, 106300614, 106310152. Alternatively: D-Glycerate + NADP+ <=> Hydroxypyruvate + NADPH + H+ (R01392, EC 1.1.1.79, 1.1.1.81). Catalysed by glyoxylate/hydroxypyruvate reductase: 106292640, 106298235, 106300614, 106310152; glyoxylate/succinic semialdehyde reductase: 106295360, 106321159.
9) D-Glycerate <=> 3-Phospho-D-glycerate. ATP + D-Glycerate <=> ADP + 3-Phospho-D-glycerate (R01514, EC 2.7.1.31). Catalysed by D-glycerate 3-kinase: 106300109, 106301110, 106320184.
10) From the product of step 7: Glycine <=> Ammonia. Reaction R01221 (106303581, 106293072, 106295598, 106300045, 106328211, 106309609, 106312228, 106294456, 106307779, 106331840, 106336587, 106336862, 106340599, 106343215), as in step 4 of module M00621.

[Cholesterol biosynthesis, FPP => cholesterol (module M00101, partly present)]
1) trans,trans-Farnesyl diphosphate <=> Presqualene diphosphate. 2 trans,trans-Farnesyl diphosphate <=> Diphosphate + Presqualene diphosphate (R00702, EC 2.5.1.21). Catalysed by farnesyl-diphosphate farnesyltransferase: 106301985, 106304831, 106308593, 106324379, 106328821, 106330848.
2) Presqualene diphosphate <=> Squalene. Presqualene diphosphate + NADPH + H+ <=> Diphosphate + Squalene + NADP+ (R02872, EC 2.5.1.21). Catalysed by farnesyl-diphosphate farnesyltransferase: 106301985, 106304831, 106308593, 106324379, 106328821, 106330848.
3) Squalene <=> (S)-2,3-Epoxysqualene. Squalene + Oxygen + [Reduced NADPH---hemoprotein reductase] <=> (S)-2,3-Epoxysqualene + [Oxidized NADPH---hemoprotein reductase] + H2O (R02874, EC 1.14.14.17). Catalysed by squalene monooxygenase: 106303240, 106307047, 106314195, 106318641, 106321215, 106323003, 106325308, 106339788, 106342659.
4) (S)-2,3-Epoxysqualene <=> Lanosterol. Reaction R03199. No gene is listed for this step.
5) Lanosterol <=> 4,4-Dimethyl-5alpha-cholesta-8,14,24-trien-3beta-ol. Lanosterol + 3 [Reduced NADPH---hemoprotein reductase] + 3 Oxygen <=> 4,4-Dimethyl-5alpha-cholesta-8,14,24-trien-3beta-ol + Formate + 3 [Oxidized NADPH---hemoprotein reductase] + 4 H2O (R05640, EC 1.14.14.154). Catalysed by sterol 14alpha-demethylase: 106295599, 106308893, 106311516, 106320657, 106328416.
6) 4,4-Dimethyl-5alpha-cholesta-8,14,24-trien-3beta-ol <=> 14-Demethyllanosterol. 14-Demethyllanosterol + NADP+ <=> 4,4-Dimethyl-5alpha-cholesta-8,14,24-trien-3beta-ol + NADPH + H+ (R05639, EC 1.3.1.70). Catalysed by Delta14-sterol reductase: 106298354, 106339961.
7) 14-Demethyllanosterol <=> 4alpha-Methylzymosterol-4-carboxylate. Reaction R07509. No gene is listed for this step.
8) 4alpha-Methylzymosterol-4-carboxylate <=> 3-Keto-4-methylzymosterol. Reaction R07494. No gene is listed for this step.
9) 3-Keto-4-methylzymosterol <=> 4alpha-Methylzymosterol. Reaction R07495. No gene is listed for this step.
10) 4alpha-Methylzymosterol <=> 4alpha-Carboxy-5alpha-cholesta-8,24-dien-3beta-ol. Reaction R12403. No gene is listed for this step.
11) 4alpha-Carboxy-5alpha-cholesta-8,24-dien-3beta-ol <=> Zymosterone. Reaction R12404. No gene is listed for this step.
12) Zymosterone <=> Zymosterol. Reaction R12405. No gene is listed for this step.
13) Zymosterol <=> 5alpha-Cholest-8-en-3beta-ol. Zymosterol + NADPH + H+ <=> 5alpha-Cholest-8-en-3beta-ol + NADP+ (R07498, EC 1.3.1.72). Catalysed by Delta24-sterol reductase: 106295235, 106299900, 106315109.
14) 5alpha-Cholest-8-en-3beta-ol <=> Lathosterol. Lathosterol <=> 5alpha-Cholest-8-en-3beta-ol (R03353, EC 5.3.3.5). Catalysed by cholestenol Delta-isomerase: 106306597.
15) Lathosterol <=> 7-Dehydrocholesterol. Lathosterol + 2 Ferrocytochrome b5 + Oxygen + 2 H+ <=> 7-Dehydrocholesterol + 2 Ferricytochrome b5 + 2 H2O (R07215, EC 1.14.19.20). Catalysed by Delta7-sterol 5-desaturase: 106295553, 106299027, 106329479, 106329480, 106329481, 106342761.
16) 7-Dehydrocholesterol <=> Cholesterol. Cholesterol + NAD+ <=> 7-Dehydrocholesterol + NADH + H+ (R01451, EC 1.3.1.21). Catalysed by 7-dehydrocholesterol reductase: 106328352. Alternatively: Cholesterol + NADP+ <=> 7-Dehydrocholesterol + NADPH + H+ (R01456, EC 1.3.1.21). Catalysed by 7-dehydrocholesterol reductase: 106328352.

[GPI-anchor biosynthesis, core oligosaccharide (module M00065, partly present)]
1) 1-Phosphatidyl-D-myo-inositol <=> (GlcNAc)1 (Ino-P)1. UDP-N-acetyl-D-glucosamine + 1-Phosphatidyl-D-myo-inositol <=> UDP + G00143 (R05916, EC 2.4.1.198). Catalysed by phosphatidylinositol N-acetylglucosaminyltransferase subunit A: 106313632; phosphatidylinositol N-acetylglucosaminyltransferase subunit H: 106301198; phosphatidylinositol N-acetylglucosaminyltransferase subunit Q: 106307406; phosphatidylinositol N-acetylglucosaminyltransferase subunit P: 106337453; dolichol phosphate-mannose biosynthesis regulatory protein: 106296293.
2) (GlcNAc)1 (Ino-P)1 <=> (GlcN)1 (Ino-P)1. G00143 + H2O <=> G00144 + Acetate (R05917, EC 3.5.1.89). Catalysed by N-acetylglucosaminylphosphatidylinositol deacetylase: 106300305, 106312636.
3) (GlcN)1 (Ino-P)1 <=> (GlcN)1 (Ino(acyl)-P)1. G00144 + Palmitoyl-CoA <=> G00145 + CoA (R05918, EC 2.3.-.-). Catalysed by glucosaminylphosphatidylinositol acyltransferase: 106331461.
4) (GlcN)1 (Ino(acyl)-P)1 <=> (GlcN)1 (Ino(acyl)-P)1 (Man)1. Dolichyl phosphate D-mannose + G00145 <=> Dolichyl phosphate + G00146 (R05919, EC 2.4.1.-). Catalysed by GPI mannosyltransferase 1 subunit M: 106322920; GPI mannosyltransferase 1 subunit X: 106305837.
5) (GlcN)1 (Ino(acyl)-P)1 (Man)1 <=> (GlcN)1 (Ino(acyl)-P)1 (Man)2. G00146 + Dolichyl phosphate D-mannose <=> G13128 + Dolichyl phosphate (R12350, EC 2.4.1.-). Catalysed by GPI mannosyltransferase 2: 106309607, 106312612.
6) (GlcN)1 (Ino(acyl)-P)1 (Man)2 <=> (GlcN)1 (Ino(acyl)-P)1 (Man)2 (EtN)1 (P)1. G13128 + Phosphatidylethanolamine <=> G00148 + 1,2-Diacyl-sn-glycerol (R12351, EC 2.7.-.-). Catalysed by GPI ethanolamine phosphate transferase 1: 106294586.
7) (GlcN)1 (Ino(acyl)-P)1 (Man)2 (EtN)1 (P)1 <=> (GlcN)1 (Ino(acyl)-P)1 (Man)3 (EtN)1 (P)1. Dolichyl phosphate D-mannose + G00148 <=> Dolichyl phosphate + G00149 (R05922, EC 2.4.1.-). Catalysed by GPI mannosyltransferase 3: 106322712.
8) (GlcN)1 (Ino(acyl)-P)1 (Man)3 (EtN)1 (P)1 <=> (GlcN)1 (Ino(acyl)-P)1 (Man)3 (EtN)2 (P)2. Phosphatidylethanolamine + G00149 <=> 1,2-Diacyl-sn-glycerol + G13044 (R08107, EC 2.7.-.-). Catalysed by GPI ethanolamine phosphate transferase 3 subunit O: 106319285.
9) (GlcN)1 (Ino(acyl)-P)1 (Man)3 (EtN)2 (P)2 <=> (GlcN)1 (Ino(acyl)-P)1 (Man)3 (EtN)3 (P)3. Phosphatidylethanolamine + G13044 <=> 1,2-Diacyl-sn-glycerol + G13152 (R12702, EC 2.7.-.-). Catalysed by ethanolamine phosphate transferase 2 subunit G: 106307674.

[Pimeloyl-ACP biosynthesis, BioC-BioH pathway, malonyl-ACP => pimeloyl-ACP (module M00572, partly present)]
1) Malonyl-[acyl-carrier protein] <=> Malonyl-[acp] methyl ester. Reaction R09543. No gene is listed for this step.
2) Malonyl-[acp] methyl ester <=> 3-Ketoglutaryl-[acp] methyl ester. Malonyl-[acp] methyl ester + Malonyl-[acyl-carrier protein] <=> 3-Ketoglutaryl-[acp] methyl ester + CO2 + Acyl-carrier protein (R10115, EC 2.3.1.179). Catalysed by 3-oxoacyl-[acyl-carrier-protein] synthase II: 106296581, 106300866, 106306710, 106318392, 106325611, 106331355, 106343629.
3) 3-Ketoglutaryl-[acp] methyl ester <=> 3-Hydroxyglutaryl-[acp] methyl ester. 3-Ketoglutaryl-[acp] methyl ester + NADPH + H+ <=> 3-Hydroxyglutaryl-[acp] methyl ester + NADP+ (R10116, EC 1.1.1.100). Catalysed by 3-oxoacyl-[acyl-carrier protein] reductase: 106292979, 106301735, 106315193, 106329167, 106335188, 106335272, 106339946, 106343818.
4) 3-Hydroxyglutaryl-[acp] methyl ester <=> Enoylglutaryl-[acp] methyl ester. 3-Hydroxyglutaryl-[acp] methyl ester <=> Enoylglutaryl-[acp] methyl ester + H2O (R10117, EC 4.2.1.59). Catalysed by 3-hydroxyacyl-[acyl-carrier-protein] dehydratase: 106325239, 106331395, 106342522.
5) Enoylglutaryl-[acp] methyl ester <=> Glutaryl-[acp] methyl ester. Enoylglutaryl-[acp] methyl ester + NADPH + H+ <=> Glutaryl-[acp] methyl ester + NADP+ (R10118, EC 1.3.1.10). Catalysed by enoyl-[acyl-carrier protein] reductase I: 106301323, 106334402.
6) Glutaryl-[acp] methyl ester <=> 3-Ketopimeloyl-[acp] methyl ester. Glutaryl-[acp] methyl ester + Malonyl-[acyl-carrier protein] <=> 3-Ketopimeloyl-[acp] methyl ester + CO2 + Acyl-carrier protein (R10119, EC 2.3.1.179). Catalysed by 3-oxoacyl-[acyl-carrier-protein] synthase II: 106296581, 106300866, 106306710, 106318392, 106325611, 106331355, 106343629.
7) 3-Ketopimeloyl-[acp] methyl ester <=> 3-Hydroxypimeloyl-[acp] methyl ester. 3-Ketopimeloyl-[acp] methyl ester + NADPH + H+ <=> 3-Hydroxypimeloyl-[acp] methyl ester + NADP+ (R10120, EC 1.1.1.100). Catalysed by 3-oxoacyl-[acyl-carrier protein] reductase: 106292979, 106301735, 106315193, 106329167, 106335188, 106335272, 106339946, 106343818.
8) 3-Hydroxypimeloyl-[acp] methyl ester <=> Enoylpimeloyl-[acp] methyl ester. 3-Hydroxypimeloyl-[acp] methyl ester <=> Enoylpimeloyl-[acp] methyl ester + H2O (R10121, EC 4.2.1.59). Catalysed by 3-hydroxyacyl-[acyl-carrier-protein] dehydratase: 106325239, 106331395, 106342522.
9) Enoylpimeloyl-[acp] methyl ester <=> Pimeloyl-[acyl-carrier protein] methyl ester. Enoylpimeloyl-[acp] methyl ester + NADPH + H+ <=> Pimeloyl-[acyl-carrier protein] methyl ester + NADP+ (R10122, EC 1.3.1.10). Catalysed by enoyl-[acyl-carrier protein] reductase I: 106301323, 106334402.
10) Pimeloyl-[acyl-carrier protein] methyl ester <=> Pimeloyl-[acyl-carrier protein]. Reaction R09725. No gene is listed for this step.

[KDO2-lipid A biosynthesis, Raetz pathway, LpxL-LpxM type (module M00060, partly present)]
1) UDP-N-acetyl-alpha-D-glucosamine <=> UDP-3-O-(3-hydroxytetradecanoyl)-N-acetylglucosamine. (3R)-3-Hydroxytetradecanoyl-[acyl-carrier protein] + UDP-N-acetyl-alpha-D-glucosamine <=> Acyl-carrier protein + UDP-3-O-(3-hydroxytetradecanoyl)-N-acetylglucosamine (R04567, EC 2.3.1.129). Catalysed by UDP-N-acetylglucosamine acyltransferase: 106329138, 106329708.
2) UDP-3-O-(3-hydroxytetradecanoyl)-N-acetylglucosamine <=> UDP-3-O-(3-hydroxytetradecanoyl)-D-glucosamine. UDP-3-O-(3-hydroxytetradecanoyl)-N-acetylglucosamine + H2O <=> UDP-3-O-(3-hydroxytetradecanoyl)-D-glucosamine + Acetate (R04587, EC 3.5.1.108). Catalysed by UDP-3-O-[3-hydroxymyristoyl] N-acetylglucosamine deacetylase: 106331621.
3) UDP-3-O-(3-hydroxytetradecanoyl)-D-glucosamine <=> UDP-2,3-bis(3-hydroxytetradecanoyl)glucosamine. UDP-3-O-(3-hydroxytetradecanoyl)-D-glucosamine + (3R)-3-Hydroxytetradecanoyl-[acyl-carrier protein] <=> UDP-2,3-bis(3-hydroxytetradecanoyl)glucosamine + Acyl-carrier protein (R04550, EC 2.3.1.191). Catalysed by UDP-3-O-[3-hydroxymyristoyl] glucosamine N-acyltransferase: 106313553.
4) UDP-2,3-bis(3-hydroxytetradecanoyl)glucosamine <=> Lipid X. Reaction R04549. No gene is listed for this step.
5) UDP-2,3-bis(3-hydroxytetradecanoyl)glucosamine + Lipid X <=> Lipid A disaccharide. UDP-2,3-bis(3-hydroxytetradecanoyl)glucosamine + Lipid X <=> UDP + Lipid A disaccharide (R04606, EC 2.4.1.182). Catalysed by lipid-A-disaccharide synthase: 106306547.
6) Lipid A disaccharide <=> 2,3,2'3'-Tetrakis(3-hydroxytetradecanoyl)-D-glucosaminyl-1,6-beta-D-glucosamine 1,4'-bisphosphate. ATP + Lipid A disaccharide <=> ADP + 2,3,2'3'-Tetrakis(3-hydroxytetradecanoyl)-D-glucosaminyl-1,6-beta-D-glucosamine 1,4'-bisphosphate (R04657, EC 2.7.1.130). Catalysed by tetraacyldisaccharide 4'-kinase: 106324896.
7) 2,3,2'3'-Tetrakis(3-hydroxytetradecanoyl)-D-glucosaminyl-1,6-beta-D-glucosamine 1,4'-bisphosphate <=> 3-Deoxy-D-manno-octulosonyl-lipid IV(A). 2,3,2'3'-Tetrakis(3-hydroxytetradecanoyl)-D-glucosaminyl-1,6-beta-D-glucosamine 1,4'-bisphosphate + CMP-3-deoxy-D-manno-octulosonate <=> 3-Deoxy-D-manno-octulosonyl-lipid IV(A) + CMP (R04658, EC 2.4.99.12). Catalysed by 3-deoxy-D-manno-octulosonic-acid transferase: 106315918.
8) 3-Deoxy-D-manno-octulosonyl-lipid IV(A) <=> KDO2-lipid IVA. 3-Deoxy-D-manno-octulosonyl-lipid IV(A) + CMP-3-deoxy-D-manno-octulosonate <=> KDO2-lipid IVA + CMP (R05074, EC 2.4.99.13). Catalysed by 3-deoxy-D-manno-octulosonic-acid transferase: 106315918.
9) KDO2-lipid IVA <=> Lauroyl-KDO2-lipid IV(A). Reaction R05146. No gene is listed for this step.
10) Lauroyl-KDO2-lipid IV(A) <=> KDO2-lipid A. Reaction R05075. No gene is listed for this step.

[Siroheme biosynthesis, glutamyl-tRNA => siroheme (module M00846, partly present)]
1) L-Glutamyl-tRNA(Glu) <=> (S)-4-Amino-5-oxopentanoate. Reaction R04109 (106293035, 106312231, 106312499, 106318485), as in step 2 of module M00121.
2) (S)-4-Amino-5-oxopentanoate <=> 5-Aminolevulinate. Reaction R02272 (106318931, 106335952), as in step 3 of module M00121.
3) 5-Aminolevulinate <=> Porphobilinogen. Reaction R00036 (106296266, 106299248), as in step 4 of module M00121.
4) Porphobilinogen <=> Hydroxymethylbilane. Reaction R00084 (106319151, 106327858, 106328867), as in step 5 of module M00121.
5) Hydroxymethylbilane <=> Uroporphyrinogen III. Reaction R03165 (106312395), as in step 6 of module M00121.
6) Uroporphyrinogen III <=> Precorrin 2. 2 S-Adenosyl-L-methionine + Uroporphyrinogen III <=> 2 S-Adenosyl-L-homocysteine + Precorrin 2 (R03194, EC 2.1.1.107). Catalysed by uroporphyrin-III C-methyltransferase: 106337024.
7) Precorrin 2 <=> Sirohydrochlorin. Reaction R03947. No gene is listed for this step.
8) Sirohydrochlorin <=> Siroheme. Siroheme + 2 H+ <=> Fe2+ + Sirohydrochlorin (R02864, EC 4.99.1.4). Catalysed by sirohydrochlorin ferrochelatase: 106328307.

[Adenine ribonucleotide degradation, AMP => Urate (module M00958, partly present)]
1) AMP <=> IMP. AMP + H2O <=> IMP + Ammonia (R00181, EC 3.5.4.6). Catalysed by AMP deaminase: 106342671, 106342920.
2) IMP <=> Inosine. IMP + H2O <=> Inosine + Orthophosphate (R01126, EC 3.1.3.5). Catalysed by 5'/3'-nucleotidase: 106298281, 106298365, 106300938, 106309601, 106327371.
3) From the substrate of step 1: AMP <=> Adenosine. AMP + H2O <=> Adenosine + Orthophosphate (R00183, EC 3.1.3.5). Catalysed by 5'/3'-nucleotidase: 106298281, 106298365, 106300938, 106309601, 106327371.
4) Adenosine <=> Inosine. Reaction R01560. No gene is listed for this step.
5) Inosine <=> Hypoxanthine. Reaction R01863. No gene is listed for this step.
6) Hypoxanthine <=> Xanthine. Hypoxanthine + NAD+ + H2O <=> Xanthine + NADH + H+ (R01768, EC 1.17.1.4). Catalysed by xanthine dehydrogenase/oxidase: 106318433, 106341371. Alternatively: Hypoxanthine + Oxygen + H2O <=> Xanthine + Hydrogen peroxide (R01769, EC 1.17.3.2). Catalysed by xanthine dehydrogenase/oxidase: 106318433, 106341371.
7) Xanthine <=> Urate. Xanthine + NAD+ + H2O <=> Urate + NADH + H+ (R02103, EC 1.17.1.4). Catalysed by xanthine dehydrogenase/oxidase: 106318433, 106341371. Alternatively: Xanthine + H2O + Oxygen <=> Urate + Hydrogen peroxide (R02107, EC 1.17.3.2). Catalysed by xanthine dehydrogenase/oxidase: 106318433, 106341371.

[Ubiquinone biosynthesis, eukaryotes, 4-hydroxybenzoate + polyprenyl-PP => ubiquinone (module M00128, partly present)]
1) 4-Hydroxybenzoate + all-trans-Polyprenyl diphosphate <=> 4-Hydroxy-3-polyprenylbenzoate. all-trans-Polyprenyl diphosphate + 4-Hydroxybenzoate <=> 4-Hydroxy-3-polyprenylbenzoate + Diphosphate (R05000, EC 2.5.1.39). Catalysed by 4-hydroxybenzoate polyprenyltransferase: 106305808, 106326489.
2) 4-Hydroxy-3-polyprenylbenzoate <=> 3,4-Dihydroxy-5-polyprenylbenzoate. 4-Hydroxy-3-polyprenylbenzoate + 2 Reduced [2Fe-2S] ferredoxin + Oxygen + 2 H+ <=> 3,4-Dihydroxy-5-polyprenylbenzoate + 2 Oxidized [2Fe-2S] ferredoxin + H2O (R08770, EC 1.14.15.45). Catalysed by 4-hydroxy-3-polyprenylbenzoate 5-hydroxylase / 2-methoxy-6-polyprenylphenol 4-hydroxylase: 106292435, 106305627.
3) 3,4-Dihydroxy-5-polyprenylbenzoate <=> 3-Methoxy-4-hydroxy-5-polyprenylbenzoate. 3,4-Dihydroxy-5-polyprenylbenzoate + S-Adenosyl-L-methionine <=> 3-Methoxy-4-hydroxy-5-polyprenylbenzoate + S-Adenosyl-L-homocysteine (R08771, EC 2.1.1.114). Catalysed by polyprenyldihydroxybenzoate methyltransferase / 3-demethylubiquinol 3-O-methyltransferase: 106337471.
4) 3-Methoxy-4-hydroxy-5-polyprenylbenzoate <=> 2-Polyprenyl-6-methoxyphenol. 3-Methoxy-4-hydroxy-5-polyprenylbenzoate <=> 2-Polyprenyl-6-methoxyphenol + CO2 (R08772, EC 4.1.1.130). Catalysed by 4-hydroxy-3-methoxy-5-polyprenylbenzoate decarboxylase: 106301679, 106322447.
5) 2-Polyprenyl-6-methoxyphenol <=> 2-Methoxy-6-all-trans-polyprenyl-1,4-benzoquinol. 2-Polyprenyl-6-methoxyphenol + 2 Reduced [2Fe-2S] ferredoxin + Oxygen + 2 H+ <=> 2-Methoxy-6-all-trans-polyprenyl-1,4-benzoquinol + 2 Oxidized [2Fe-2S] ferredoxin + H2O (R13426, EC 1.14.15.46). Catalysed by 4-hydroxy-3-polyprenylbenzoate 5-hydroxylase / 2-methoxy-6-polyprenylphenol 4-hydroxylase: 106292435, 106305627.
6) 2-Methoxy-6-all-trans-polyprenyl-1,4-benzoquinol <=> 5-Methoxy-2-methyl-3-(all-trans-polyprenyl)benzene-1,4-diol. S-Adenosyl-L-methionine + 2-Methoxy-6-all-trans-polyprenyl-1,4-benzoquinol <=> S-Adenosyl-L-homocysteine + 5-Methoxy-2-methyl-3-(all-trans-polyprenyl)benzene-1,4-diol (R09737, EC 2.1.1.201). Catalysed by 2-methoxy-6-polyprenyl-1,4-benzoquinol methylase: 106319324, 106335176.
